One subsystem of GCA_000024265.1 (dienerlab/2026_strain_course), a genome-scale metabolic model of an organism or community that the file does not name: 5 reactions and 11 genes.

1. ATP:carbamate phosphotransferase, EC 2.7.2.2
   CO2 + NH3 + ATP ⇌ 2 H+ + ADP + Carbamoylphosphate  (cytosol)
   Genes: CP001726_1_1943 or CP001726_1_673 or CP001726_1_679

2. ATP:carbamate phosphotransferase, EC 2.7.2.2
   ATP + Carbamate ⇌ ADP + Carbamoylphosphate  (cytosol)
   Genes: CP001726_1_1943 or CP001726_1_673 or CP001726_1_679

3. Carbamoyl-phosphate:L-ornithine carbamoyltransferase, EC 2.1.3.3
   Carbamoylphosphate + Ornithine → Phosphate + H+ + Citrulline  (cytosol)
   Genes: CP001726_1_1944 or CP001726_1_2187 or CP001726_1_2705 or CP001726_1_417 or CP001726_1_670 or CP001726_1_676

4. L-Arginine iminohydrolase, EC 3.5.3.6
   H2O + L-Arginine → NH3 + Citrulline  (cytosol)
   Genes: CP001726_1_156 or CP001726_1_1945

5. carbamate hydro-lyase, EC 3.5.1.110, 4.2.1.104
   2 H+ + Carbamate ⇌ CO2 + NH3  (cytosol)

Genes: CP001726_1_1943, CP001726_1_673, CP001726_1_679, CP001726_1_156, CP001726_1_1945, CP001726_1_1944, CP001726_1_2187, CP001726_1_2705, CP001726_1_417, CP001726_1_670, CP001726_1_676

Subsystem: ARGDEGRAD-PWY2